2_Group2_ENRICHMENT (AuReMe/MeneVal): L-methionine biosynthesis I
Organism: an organism or community that the file does not name
6 reactions and 7 genes.
The model file names no subsystems; reactions are grouped by the subsystem or pathway that their identifiers have in BiGG, VMH, KEGG or MetaCyc, so a group may be only a fragment of its pathway.

1. Homoserine O-succinyltransferase
   L-homoserine + succinyl-CoA -> CoA + O-succinyl-L-homoserine  (cytosol)
   Genes: c4970

2. Cystathionine gamma-synthase
   O-succinyl-L-homoserine + L-cysteine <-> H+ + L-cystathionine + succinate  (cytosol)
   Genes: c4892

3. Cystathionine beta-lyase
   L-cystathionine -> L-homocysteine + 2-aminoprop-2-enoate  (cytosol)
   Genes: (c3742) or (c2014) or (c3407)

4. RXN-15124
   2-aminoprop-2-enoate -> 2-iminopropanoate  (cytosol)

5. RXN-15127
   H2O + 2-iminopropanoate -> pyruvate + ammonium  (cytosol)

6. 5-methyltetrahydropteroyltriglutamate-- homocysteine methyltransferase
   5-methyltetrahydropteroyl tri-L-glutamate + L-homocysteine -> tetrahydropteroyl tri-L-glutamate + L-methionine  (cytosol)
   Genes: (c4751) or (c4976)